Alanine, aspartate and glutamate metabolism in [Clostridium] clostridioforme 2 (metagenomic species pangenome msp_0135)
Subsystem of Gut microbiome atlas model msp_0135, a genome-scale metabolic model of [Clostridium] clostridioforme 2 (metagenomic species pangenome msp_0135). It holds 11 reactions.
The model file names no subsystems; reactions are grouped by the subsystem or pathway that their identifiers have in BiGG, VMH, KEGG or MetaCyc, so a group may be only a fragment of its pathway.

1. L-Glutamate:NAD+ oxidoreductase (deaminating) (rxn00182), EC 1.4.1.2, 1.4.1.3, 1.4.1.4
   NADH + NH3 + 2-Oxoglutarate + H+ => H2O + NAD + L-Glutamate  (cytosol)

2. L-Glutamate:ammonia ligase (ADP-forming) (rxn00187), EC 6.3.1.2
   ATP + NH3 + L-Glutamate => ADP + Phosphate + L-Glutamine + H+  (cytosol)

3. L-Glutamate:NADP+ oxidoreductase (transaminating) (rxn00085), EC 1.4.1.13
   NADPH + 2-Oxoglutarate + L-Glutamine + H+ => NADP + 2 L-Glutamate  (cytosol)

4. L-Aspartate:2-oxoglutarate aminotransferase (rxn00260), EC 2.6.1.1
   2-Oxoglutarate + L-Aspartate <=> L-Glutamate + Oxaloacetate  (cytosol)

5. 4-Aminobutanoate:2-oxoglutarate aminotransferase (rxn01204), EC 2.6.1.19
   2-Oxoglutarate + GABA <=> L-Glutamate + 4-Oxobutanoate  (cytosol)

6. L-Glutamine amidohydrolase (rxn00189), EC 3.5.1.2, 3.5.1.38, 6.3.5.5
   H2O + L-Glutamine => NH3 + L-Glutamate  (cytosol)

7. L-aspartate:L-glutamine amido-ligase (AMP-forming) (rxn00416), EC 6.3.5.4
   H2O + ATP + L-Aspartate + L-Glutamine => PPi + AMP + L-Glutamate + L-Asparagine  (cytosol)

8. L-Glutamine:D-fructose-6-phosphate aminotransferase (hexose (rxn00555), EC 2.6.1.16
   L-Glutamine + D-fructose-6-phosphate => L-Glutamate + D-Glucosamine phosphate  (cytosol)

9. L-Glutamate:NADP+ oxidoreductase (deaminating) (rxn00184), EC 1.4.1.3, 1.4.1.4
   NADPH + NH3 + 2-Oxoglutarate + H+ => H2O + NADP + L-Glutamate  (cytosol)

10. L-Aspartate:ammonia ligase (AMP-forming) (rxn00340), EC 6.3.1.1
   ATP + NH3 + L-Aspartate => PPi + AMP + L-Asparagine  (cytosol)

11. N-(L-Argininosuccinate) arginie-lyase (rxn00802), EC 4.3.2.1
   L-Argininosuccinate => L-Arginine + Fumarate  (cytosol)